Pentose and glucuronate interconversions in Streptococcus pneumoniae GA19101
Subsystem of AGORA2 Streptococcus pneumoniae GA19101, a genome-scale metabolic model of Streptococcus pneumoniae GA19101, version 2.01. It holds 6 reactions and 5 genes.

1. L-arabinitol:NADP oxidoreductase, EC 1.1.1.21
   L-arabinitol + Nicotinamide adenine dinucleotide phosphate ⇌ L-arabinose + proton + Nicotinamide adenine dinucleotide phosphate - reduced  (cytosol)
   Genes: CN56_RS10030
   MetaNetX MNXR757

2. L-arabinose isomerase, EC 5.3.1.4
   L-arabinose ⇌ L-Ribulose  (cytosol)
   MetaNetX MNXR5440

3. 2-dehydro-3-deoxygluconokinase, EC 2.7.1.178, 2.7.1.45
   2-Dehydro-3-deoxy-D-gluconate + ATP → 2-Dehydro-3-deoxy-D-gluconate 6-phosphate + ADP + proton  (cytosol)
   Genes: CN56_RS04715

4. L-ribulose-5-phosphate 3-epimerase, EC 5.1.3.22, 5.-.-.-
   L-Ribulose 5-phosphate ⇌ L-Xylulose 5-phosphate  (cytosol)
   Genes: 760798.3.1545_38.peg or 760798.3.1875_38.peg
   MetaNetX MNXR5347

5. L-ribulose-phosphate 4-epimerase, EC 5.1.3.4
   L-Ribulose 5-phosphate ⇌ D-xylulose 5-phosphate(2-)  (cytosol)
   Genes: CN56_RS12655
   MetaNetX MNXR4588

6. xylose isomerase, EC 5.3.1.5
   aldehydo-D-xylose ⇌ D-xylulose  (cytosol)
   MetaNetX MNXR93714

Genes: CN56_RS10030, CN56_RS04715, 760798.3.1545_38.peg, 760798.3.1875_38.peg, CN56_RS12655